HeartModel (csbl/Jenior_RIPTiDe_2020): Vitamin C metabolism
Organism: Homo sapiens
11 reactions and 9 genes.

1. RCR10458, EC 2.4.1.117
   H2O + UDP-glucuronate => D-glucuronate 1-phosphate + UMP  (cytosol)
   Genes: ALG5

2. RCR10459
   D-glucuronate 1-phosphate + H2O => glucuronate + Pi  (cytosol)

3. RCR11065, EC 1.1.1.2
   glucuronate + H+ + NADPH <=> L-gulonate + NADP+  (cytosol)
   Genes: AKR1A1
   Evidence: PMID 1748675

4. RCR11062
   3-dehydro-L-gulonate + H+ + NADH <=> L-gulonate + NAD+  (cytosol)
   Genes: CRYL1
   Evidence: PMID 6821187

5. RCR11063
   3-dehydro-L-gulonate <=> CO2 + L-xylulose  (cytosol)

6. RCR11055, EC 1.1.1.10
   H+ + L-xylulose + NADPH => NADP+ + xylitol  (cytosol)
   Genes: DCXR

7. RCR10280, EC 1.1.1.15
   NAD+ + xylitol => H+ + L-xylulose + NADH  (cytosol)
   Genes: MECR or PECR

8. RCR11060
   H+ + L-xylulose + NADH <=> L-arabitol + NAD+  (cytosol)

9. RCR11057, EC 1.1.1.9
   NAD+ + xylitol => D-xylulose + H+ + NADH  (cytosol)
   Genes: SORD

10. RCR13863
   dehydroascorbic acid + H2O <=> hydroxide + monodehydroascorbate  (cytosol)

11. RCR13865
   dehydroascorbic acid + H+ + NADPH => ascorbate + NADP+  (cytosol)
   Genes: GLRX2 or GLRX